blankName (saracardoso/Metabolic_Models): Retinol metabolism
Organism: Homo sapiens
63 reactions and 99 genes.

- NADP+ + retinol => H+ + NADPH + retinal in the endoplasmic reticulum. MAR06632 (EC 1.1.1.300), encoded by RDH11 or DHRS9 or RDH8 or RDH10 or RDH12 or DHRS3. KEGG R08379; MetaNetX MNXR103440.
- H2O + NAD+ + retinal => 2 H+ + NADH + retinoate in the endoplasmic reticulum. MAR06647 (EC 1.2.1.36), encoded by ALDH1A2 or ALDH1A1. Rhea 16178, 16177; KEGG R02123; MetaNetX MNXR103412.
- H+ + NADPH + O2 + retinoate => 18-hydroxy-all-trans-retinoate + H2O + NADP+ in the endoplasmic reticulum. MAR06658 (EC 1.14.14.1), encoded by CYP3A43 or CYP2D6 or CYP3A5 or CYP2C18 or CYP2E1 or CYP2J2 or CYP19A1 or CYP1B1 or CYP2C9 or CYP2C8 or CYP1A1 or CYP1A2 or CYP4B1 or CYP2U1 or CYP3A4 or CYP3A7 or CYP2C19 or CYP2S1 or CYP4F11 or CYP4Z1 or CYP4F12 or CYP4X1 or CYP4F8 or CYP2B6 or CYP2F1 or CYP2A13 or CYP2A7 or CYP2A6. PMID 12091498, 10823918. KEGG R08390; MetaNetX MNXR103585.
- H+ + NADPH + O2 + retinoate => 4-hydroxy-all-trans-retinoate + H2O + NADP+ in the endoplasmic reticulum. MAR06701 (EC 1.14.-.-), encoded by CYP26A1. KEGG R08392.
- 4-hydroxy-all-trans-retinoate + H+ + NADPH + O2 => 4-oxo-all-trans-retinoate + 2 H2O + NADP+ in the endoplasmic reticulum. MAR06703 (EC 1.14.-.-), encoded by CYP26B1.
- retinoate + UDP-glucuronate => retinoyl-glucuronide + UDP in the endoplasmic reticulum. MAR08713 (EC 2.4.1.17), encoded by UGT1A1 or UGT1A8 or UGT1A10. KEGG R02902; MetaNetX MNXR105100.
- H+ + NADPH + O2 + retinal => 4-OH-retinal + H2O + NADP+ in the endoplasmic reticulum. MAR06649 (EC 1.14.14.1), encoded by CYP1A2. PMID 9647871. MetaNetX MNXR103570.
- retinal => 9-cis-retinal in the endoplasmic reticulum. MAR06650, encoded by RBP2 or RBP1. PMID 9647871. MetaNetX MNXR103423.
- 9-cis-retinal + H2O + NAD+ <=> 9-cis-retinoate + 2 H+ + NADH in the endoplasmic reticulum. MAR06652 (EC 1.2.1.36), encoded by ALDH1A2 or ALDH1A1. PMID 11007799, 11279029, 10559215. Rhea 42087, 42084; MetaNetX MNXR103565.
- 9-cis-retinoate => retinoate in the endoplasmic reticulum. MAR06660, no gene assigned. PMID 9647871. MetaNetX MNXR103714. Closed in the default model.
- 9-cis-retinoate + NADPH + O2 => 4-oxo-9-cis-retinoate + H+ + H2O + NADP+ in the endoplasmic reticulum. MAR06665 (EC 1.14.-.-), encoded by CYP26B1. PMID 12091498, 10823918. MetaNetX MNXR103583.
- 4-oxo-9-cis-retinoate + UDP-glucuronate => 4-oxo-9-cis-retinoyl-beta-glucuronide + UDP in the endoplasmic reticulum. MAR06669 (EC 2.4.1.17), encoded by UGT2B10 or UGT2A3 or UGT2B28 or UGT3A1 or UGT2B4 or UGT1A6 or UGT3A2 or UGT2B7 or UGT2A1 or UGT2B15 or UGT2B17 or UGT2B11 or UGT1A5 or UGT1A9 or UGT1A1 or UGT1A8 or UGT1A10 or UGT1A3 or UGT1A7 or UGT1A4. PMID 8295481. MetaNetX MNXR103628.
- 9-cis-retinal + H+ + NADPH + O2 => 4-OH-9-cis-retinal + H2O + NADP+ in the endoplasmic reticulum. MAR06654 (EC 1.14.14.1), encoded by CYP1A2. PMID 9647871. MetaNetX MNXR103568.
- 4-OH-9-cis-retinal + H+ + NADPH + O2 => 4-oxo-9-cis-retinal + 2 H2O + NADP+ in the endoplasmic reticulum. MAR06656 (EC 1.14.14.1), encoded by CYP1A2.
- 13-cis-retinal <=> retinal in the endoplasmic reticulum. MAR06673, no gene assigned. PMID 9647871. MetaNetX MNXR103713.
- NAD+ + retinol => H+ + NADH + retinal in the endoplasmic reticulum. MAR06633 (EC 1.1.1.1, 1.1.1.105), encoded by HSD17B6 or RDH5 or ADHFE1 or SDR16C5 or ADH6 or ADH1A or ADH7 or ADH1B or ADH5 or ADH4 or ADH1C. KEGG R02124; MetaNetX MNXR103439. Closed in the default model.
- H2O + retinyl-ester => H+ + retinol + fatty acid pool in the cytosol. MAR06636 (EC 3.1.1.1, 3.1.1.3), encoded by PNPLA4 or LIPE or PNPLA3 or LIPG or AADAC or DAGLA or RBP4 or CES5A or DAGLB or LIPC or CEL or CES3 or CES2 or PNLIP or PNPLA2 or LIPF or PNLIPRP1 or CES1 or PNLIPRP3 or PNLIPRP2. Closed in the default model.
- NADP+ + retinol => H+ + NADPH + retinal in the cytosol. MAR06630 (EC 1.1.1.300), encoded by RDH11 or DHRS9 or RDH8 or RDH10 or RDH12 or DHRS3. KEGG R08379; MetaNetX MNXR103440. Closed in the default model.
- H2O + NAD+ + retinal => 2 H+ + NADH + retinoate in the cytosol. MAR06646 (EC 1.2.1.36), encoded by ALDH1A2 or ALDH1A1. Rhea 16178, 16177; KEGG R02123; MetaNetX MNXR103412. Closed in the default model.
- H+ + NADPH + O2 + retinoate => 18-hydroxy-all-trans-retinoate + H2O + NADP+ in the cytosol. MAR06657 (EC 1.14.14.1), encoded by CYP3A43 or CYP2D6 or CYP3A5 or CYP2C18 or CYP2E1 or CYP2J2 or CYP19A1 or CYP1B1 or CYP2C9 or CYP2C8 or CYP1A1 or CYP1A2 or CYP4B1 or CYP2U1 or CYP3A4 or CYP3A7 or CYP2C19 or CYP2S1 or CYP4F11 or CYP4Z1 or CYP4F12 or CYP4X1 or CYP4F8 or CYP2B6 or CYP2F1 or CYP2A13 or CYP2A7 or CYP2A6. PMID 12091498, 10823918. KEGG R08390; MetaNetX MNXR103585.
- H+ + NADPH + O2 + retinoate => 4-hydroxy-all-trans-retinoate + H2O + NADP+ in the cytosol. MAR06700 (EC 1.14.-.-), encoded by CYP26A1. KEGG R08392.
- 4-hydroxy-all-trans-retinoate + H+ + NADPH + O2 => 4-oxo-all-trans-retinoate + 2 H2O + NADP+ in the cytosol. MAR06702 (EC 1.14.-.-), encoded by CYP26B1.
- 2 H+ + NADPH + retinoate <=> H2O + NADP+ + retinal in the cytosol. MAR08698, no gene assigned. MetaNetX MNXR103413.
- H+ + NADPH + O2 + retinal => 4-OH-retinal + H2O + NADP+ in the cytosol. MAR06648 (EC 1.14.14.1), encoded by CYP1A2. PMID 9647871. MetaNetX MNXR103569.
- retinal => 11-cis-retinal in the cytosol. MAR06651, encoded by RBP2 or RBP1. KEGG R02126; MetaNetX MNXR103422.
- 11-cis-retinal + H+ + NADH => 11-cis-retinol + NAD+ in the cytosol. MAR06638 (EC 1.1.1.105), encoded by HSD17B6 or RDH5 or RDH16 or RLBP1 or DHRS4 or SDR16C5 or DHRS4L2 or RBP3. Rhea 42063, 42060; KEGG R03048; MetaNetX MNXR107910. Closed in the default model.
- 11-cis-retinol <=> retinol in the cytosol. MAR08711, no gene assigned. KEGG R02369; MetaNetX MNXR104002.
- NAD+ + retinol => H+ + NADH + retinal in the cytosol. MAR06631 (EC 1.1.1.1, 1.1.1.105), encoded by HSD17B6 or RDH5 or ADHFE1 or SDR16C5 or ADH6 or ADH1A or ADH7 or ADH1B or ADH5 or ADH4 or ADH1C. KEGG R02124; MetaNetX MNXR103439. Closed in the default model.
- APE + H+ + H2O <=> PE-LD pool + retinal in the cytosol. MAR06690, no gene assigned.
- A2PE-H2 + H2O <=> APE + H+ + retinal in the cytosol. MAR06691, no gene assigned.
- NADPH + O2 + retinol => 4-oxoretinol + H+ + H2O + NADP+ in the cytosol. MAR06634 (EC 1.14.-.-), encoded by CYP26A1.
- H+ + NADPH + O2 + retinol => 4-hydroxyvitamin A1 + H2O + NADP+ in the cytosol. MAR06641 (EC 1.14.-.-), encoded by CYP26B1. PMID 9581846. MetaNetX MNXR103582.
- retinol => 9-cis-retinol in the cytosol. MAR06643, encoded by RBP2 or RBP1.
- retinol => 13-cis-retinol in the cytosol. MAR06645, encoded by RBP2 or RBP1. Closed in the default model.
- 11-cis-retinal + H+ + NADPH => 11-cis-retinol + NADP+ in the cytosol. MAR08709 (EC 1.1.1.105), encoded by HSD17B6 or RDH5 or RDH16 or RLBP1 or DHRS4 or SDR16C5 or DHRS4L2 or RBP3. Rhea 54915, 54912; KEGG R08380; MetaNetX MNXR96890. Closed in the default model.
- H+ + NADPH + O2 + retinoate => 4-hydroxyretinoic acid + H2O + NADP+ in the cytosol. MAR08700, encoded by CYP2J2 or CYP2C9 or CYP2C8. KEGG R08392; MetaNetX MNXR103421. Closed in the default model.
- H2O + retinyl-ester => 11-cis-retinol + H+ + fatty acid pool in the cytosol. MAR06637 (EC 3.1.1.64), encoded by RPE65. KEGG R08388; MetaNetX MNXR111933. Closed in the default model.
- H+ + NADPH + O2 + retinol => 4-hydroxyvitamin A1 + H2O + NADP+ in the endoplasmic reticulum. MAR06642 (EC 1.14.-.-), encoded by CYP26B1. PMID 9581846. MetaNetX MNXR103582.
- 9-cis-retinal + H+ + NADH => 9-cis-retinol + NAD+ in the cytosol. MAR06644 (EC 1.1.1.105), encoded by HSD17B6 or RDH5 or RDH16 or RLBP1 or DHRS4 or SDR16C5 or DHRS4L2 or RBP3. Rhea 42055, 42052; KEGG R08382. Closed in the default model.
- 9-cis-retinal + H+ + NADPH + O2 => 4-OH-9-cis-retinal + H2O + NADP+ in the cytosol. MAR06653 (EC 1.14.14.1), encoded by CYP1A2. PMID 9647871. MetaNetX MNXR103567. Closed in the default model.
- 4-OH-9-cis-retinal + H+ + NADPH + O2 => 4-oxo-9-cis-retinal + 2 H2O + NADP+ in the cytosol. MAR06655 (EC 1.14.14.1), encoded by CYP1A2.
- 9-cis-retinoate => retinoate in the cytosol. MAR06659, no gene assigned. PMID 9647871. MetaNetX MNXR103714. Closed in the default model.
- 9-cis-retinoate + NADPH + O2 => 4-oxo-9-cis-retinoate + H+ + H2O + NADP+ in the cytosol. MAR06664 (EC 1.14.-.-), encoded by CYP26B1. PMID 12091498, 10823918. MetaNetX MNXR103583.
- 4-oxo-9-cis-retinoate + UDP-glucuronate <=> 4-oxo-9-cis-retinoyl-beta-glucuronide + UDP in the cytosol. MAR06668 (EC 2.4.1.17), encoded by UGT2B10 or UGT2A3 or UGT2B28 or UGT3A1 or UGT2B4 or UGT1A6 or UGT3A2 or UGT2B7 or UGT2A1 or UGT2B15 or UGT2B17 or UGT2B11 or UGT1A5 or UGT1A9 or UGT1A1 or UGT1A8 or UGT1A10 or UGT1A3 or UGT1A7 or UGT1A4. PMID 8295481.
- 13-cis-retinal => retinal in the cytosol. MAR06672, no gene assigned. PMID 9647871. MetaNetX MNXR103713. Closed in the default model.
- 13-cis-retinal + H2O + NAD+ => 2 H+ + NADH + retinoate in the endoplasmic reticulum. MAR06674 (EC 1.2.1.36), encoded by ALDH1A2 or ALDH1A1. PMID 10559215. MetaNetX MNXR103783. Closed in the default model.
- 13-cis-retinal + H2O + NAD+ <=> 13-cis-retinoate + 2 H+ + NADH in the cytosol. MAR06675 (EC 1.2.1.36), encoded by ALDH1A2 or ALDH1A1. PMID 10559215, 11007799. MetaNetX MNXR103414.
- 13-cis-retinoate => retinoate in the cytosol. MAR06661, encoded by GSTM1. PMID 9647871. Closed in the default model.
- 13-cis-retinoate + UDP-glucuronate => 13-cis-retinoyl-glucuronide + UDP in the cytosol. MAR06679 (EC 2.4.1.17), encoded by UGT2B10 or UGT2A3 or UGT2B28 or UGT3A1 or UGT2B4 or UGT1A6 or UGT3A2 or UGT2B7 or UGT2A1 or UGT2B15 or UGT2B17 or UGT2B11 or UGT1A5 or UGT1A9 or UGT1A1 or UGT1A8 or UGT1A10 or UGT1A3 or UGT1A7 or UGT1A4. PMID 10702251.
- 13-cis-retinoate + H+ + NADPH + O2 => 5,8-epoxy-13-cis-retinoate + H2O + NADP+ in the cytosol. MAR06687 (EC 1.14.-.-), encoded by CYP26B1. PMID 11221542. MetaNetX MNXR103639.
- 13-cis-retinal + H2O + NAD+ => 13-cis-retinoate + 2 H+ + NADH in the endoplasmic reticulum. MAR06676 (EC 1.2.1.36), encoded by ALDH1A2 or ALDH1A1. PMID 10559215, 11007799. MetaNetX MNXR103414. Closed in the default model.
- 13-cis-retinoate => retinoate in the endoplasmic reticulum. MAR06662, no gene assigned. PMID 9647871. MetaNetX MNXR103424. Closed in the default model.
- 13-cis-retinoate + UDP-glucuronate => 13-cis-retinoyl-beta-D-glucuronide + UDP in the endoplasmic reticulum. MAR06680 (EC 2.4.1.17), encoded by UGT2B10 or UGT2A3 or UGT2B28 or UGT3A1 or UGT2B4 or UGT1A6 or UGT3A2 or UGT2B7 or UGT2A1 or UGT2B15 or UGT2B17 or UGT2B11 or UGT1A5 or UGT1A9 or UGT1A1 or UGT1A8 or UGT1A10 or UGT1A3 or UGT1A7 or UGT1A4. PMID 10702251.
- 13-cis-retinoate + H+ + NADPH + O2 => 4-oxo-13-cis-retinoate + H2O + NADP+ in the endoplasmic reticulum. MAR06682 (EC 1.14.-.-), encoded by CYP26B1. PMID 12091498, 10823918. MetaNetX MNXR103584.
- 13-cis-retinoate + UDP-glucuronate => 13-cis-retinoyl-glucuronide + UDP in the endoplasmic reticulum. MAR08717 (EC 2.4.1.17), encoded by UGT1A1 or UGT1A8 or UGT1A10. MetaNetX MNXR105101. Closed in the default model.
- 13-cis-retinal + H+ + NADPH + O2 => 4-OH-13-cis-retinal + H2O + NADP+ in the cytosol. MAR06677 (EC 1.14.-.-), encoded by CYP26A1. PMID 9647871. MetaNetX MNXR103566.
- 13-cis-retinal + H+ + NADPH + O2 => 4-OH-13-cis-retinal + H2O + NADP+ in the endoplasmic reticulum. MAR06678 (EC 1.14.-.-), encoded by CYP26A1. PMID 9647871. MetaNetX MNXR103566.
- A2PE-H2 + FAD <=> A2PE + FADH2 in the cytosol. MAR06692, no gene assigned.
- A2PE + H2O <=> H+ + N-retinylidene-N-retinylethanolamine + phosphatidate-LD-PE pool in the cytosol. MAR06693, no gene assigned.
- beta-carotene + O2 => 2 retinal in the cytosol. MAR08697 (EC 3.1.6.14), encoded by BCO1. KEGG R00032; MetaNetX MNXR96222.
- 13-cis-retinal + H2O + NADP+ => 13-cis-retinoate + 2 H+ + NADPH in the cytosol. MAR08699, no gene assigned. MetaNetX MNXR103415. Closed in the default model.
- 9-cis-retinal => retinal in the cytosol. MAR08702, no gene assigned. MetaNetX MNXR103423. Closed in the default model.
- 13-cis-retinal + H+ + NADH => 13-cis-retinol + NAD+ in the cytosol. MAR08710 (EC 1.1.1.315), encoded by RDH5. Rhea 42059, 42056; MetaNetX MNXR103443. Closed in the default model.